Pathway: 2-Oxocarboxylic acid metabolism - Coccidioides posadasii
KEGG pathway cpw01210
Organism: Coccidioides posadasii (Eukaryotes > Fungi > Ascomycetes > Eurotiomycetes)
Derived from the reference map by orthology, which does not show that the pathway is active here.
Class: Pathway map

## Valine/isoleucine biosynthesis, pyruvate => valine / 2-oxobutanoate => isoleucine (module M00019, complete in this genome)
1) Pyruvate => (S)-2-Acetolactate. (S)-2-Acetolactate + CO2 <=> 2 Pyruvate (R00226, EC 2.2.1.6). Catalysed by acetolactate synthase I/II/III large subunit: ILV2 (9694134), CPC735_006780; acetolactate synthase I/III small subunit: D8B26_003511 (9693778), CPC735_003190.
2) (S)-2-Acetolactate <=> 3-Hydroxy-3-methyl-2-oxobutanoic acid (R05071, EC 1.1.1.86). Catalysed by ketol-acid reductoisomerase: ILV5 (9693285), CPC735_067570.
3) 3-Hydroxy-3-methyl-2-oxobutanoic acid => (R)-2,3-Dihydroxy-3-methylbutanoate. (R)-2,3-Dihydroxy-3-methylbutanoate + NADP+ <=> 3-Hydroxy-3-methyl-2-oxobutanoic acid + NADPH + H+ (R04440, EC 1.1.1.86). Catalysed by ketol-acid reductoisomerase: ILV5, CPC735_067570.
- Alternative to steps 2-3: (S)-2-Acetolactate => (R)-2,3-Dihydroxy-3-methylbutanoate. (R)-2,3-Dihydroxy-3-methylbutanoate + NADP+ <=> (S)-2-Acetolactate + NADPH + H+ (R04439, EC 1.1.1.86). Catalysed by ketol-acid reductoisomerase: ILV5, CPC735_067570.
4) (R)-2,3-Dihydroxy-3-methylbutanoate => 3-Methyl-2-oxobutanoic acid. (R)-2,3-Dihydroxy-3-methylbutanoate <=> 3-Methyl-2-oxobutanoic acid + H2O (R04441, EC 4.2.1.9). Catalysed by dihydroxy-acid dehydratase: ILV3 (9693160), D8B26_003921 (9697163), CPC735_066320, CPC735_072060.
5) 3-Methyl-2-oxobutanoic acid <=> L-Valine. L-Valine + 2-Oxoglutarate <=> 3-Methyl-2-oxobutanoic acid + L-Glutamate (R01214, EC 2.6.1.42). Catalysed by branched-chain amino acid aminotransferase: BAT1 (9693686), D8B26_007033 (9697443), CPC735_002250, CPC735_011210.
6) New starting compound: 2-Oxobutanoate => (S)-2-Aceto-2-hydroxybutanoate. Pyruvate + 2-Oxobutanoate <=> (S)-2-Aceto-2-hydroxybutanoate + CO2 (R08648, EC 2.2.1.6). Catalysed by acetolactate synthase I/II/III large subunit: ILV2, CPC735_006780; acetolactate synthase I/III small subunit: D8B26_003511, CPC735_003190.
7) (S)-2-Aceto-2-hydroxybutanoate <=> (R)-3-Hydroxy-3-methyl-2-oxopentanoate (R05069, EC 1.1.1.86). Catalysed by ketol-acid reductoisomerase: ILV5, CPC735_067570.
8) (R)-3-Hydroxy-3-methyl-2-oxopentanoate => (R)-2,3-Dihydroxy-3-methylpentanoate. (R)-2,3-Dihydroxy-3-methylpentanoate + NADP+ <=> (R)-3-Hydroxy-3-methyl-2-oxopentanoate + NADPH + H+ (R05068, EC 1.1.1.86). Catalysed by ketol-acid reductoisomerase: ILV5, CPC735_067570.
9) (R)-2,3-Dihydroxy-3-methylpentanoate => (S)-3-Methyl-2-oxopentanoic acid. (R)-2,3-Dihydroxy-3-methylpentanoate <=> (S)-3-Methyl-2-oxopentanoic acid + H2O (R05070, EC 4.2.1.9). Catalysed by dihydroxy-acid dehydratase: ILV3, D8B26_003921, CPC735_066320, CPC735_072060.
10) (S)-3-Methyl-2-oxopentanoic acid <=> L-Isoleucine. L-Isoleucine + 2-Oxoglutarate <=> (S)-3-Methyl-2-oxopentanoic acid + L-Glutamate (R02199, EC 2.6.1.42). Catalysed by branched-chain amino acid aminotransferase: BAT1, D8B26_007033, CPC735_002250, CPC735_011210.

## Citrate cycle, first carbon oxidation, oxaloacetate => 2-oxoglutarate (module M00010, complete in this genome)
1) Oxaloacetate + Acetyl-CoA => Citrate. Citrate + CoA <=> Acetyl-CoA + H2O + Oxaloacetate (R00351, EC 2.3.3.1). Catalysed by citrate synthase: CIT1 (9695124), CPC735_012380, CPC735_028200.
2) Citrate => Isocitrate. Citrate <=> cis-Aconitate + H2O (R01325, EC 4.2.1.3). Catalysed by aconitate hydratase: ACO1 (9691003), CPC735_047580. Then: Isocitrate <=> cis-Aconitate + H2O (R01900, EC 4.2.1.3). Catalysed by aconitate hydratase: ACO1, CPC735_047580. Alternatively: Citrate <=> Isocitrate (R01324, EC 4.2.1.3). Catalysed by aconitate hydratase: ACO1, CPC735_047580.
3) Isocitrate => 2-Oxoglutarate. Isocitrate + NADP+ <=> Oxalosuccinate + NADPH + H+ (R01899, EC 1.1.1.42). Catalysed by isocitrate dehydrogenase: IDP1 (9693469), CPC735_042850. Then: Oxalosuccinate <=> 2-Oxoglutarate + CO2 (R00268, EC 1.1.1.42). Catalysed by isocitrate dehydrogenase: IDP1, CPC735_042850. Alternatively: Isocitrate + NADP+ <=> 2-Oxoglutarate + CO2 + NADPH + H+ (R00267, EC 1.1.1.42). Catalysed by isocitrate dehydrogenase: IDP1, CPC735_042850. Alternatively: Isocitrate + NAD+ <=> 2-Oxoglutarate + CO2 + NADH + H+ (R00709, EC 1.1.1.41). Catalysed by isocitrate dehydrogenase (NAD+): IDH1 (9692371), IDH2 (9695548), CPC735_000710, CPC735_032440.

## Ornithine biosynthesis, glutamate => ornithine (module M00028, complete in this genome)
1) L-Glutamate => N-Acetyl-L-glutamate. Acetyl-CoA + L-Glutamate <=> CoA + N-Acetyl-L-glutamate (R00259, EC 2.3.1.1). Catalysed by amino-acid N-acetyltransferase: ARG2 (9690509), CPC735_021930; glutamate N-acetyltransferase / amino-acid N-acetyltransferase: CPC735_027380.
2) N-Acetyl-L-glutamate => N-Acetyl-L-glutamate 5-phosphate. ATP + N-Acetyl-L-glutamate <=> ADP + N-Acetyl-L-glutamate 5-phosphate (R02649, EC 2.7.2.8). Catalysed by N-acetyl-gamma-glutamyl-phosphate reductase / acetylglutamate kinase: ARG6 (9697536), CPC735_012140.
3) N-Acetyl-L-glutamate 5-phosphate => N-Acetyl-L-glutamate 5-semialdehyde. N-Acetyl-L-glutamate 5-semialdehyde + Orthophosphate + NADP+ <=> N-Acetyl-L-glutamate 5-phosphate + NADPH + H+ (R03443, EC 1.2.1.38). Catalysed by N-acetyl-gamma-glutamyl-phosphate reductase / acetylglutamate kinase: ARG6, CPC735_012140.
4) N-Acetyl-L-glutamate 5-semialdehyde => N-Acetylornithine. N-Acetylornithine + 2-Oxoglutarate <=> N-Acetyl-L-glutamate 5-semialdehyde + L-Glutamate (R02283, EC 2.6.1.11). Catalysed by acetylornithine aminotransferase: ARG8 (9693004), CPC735_064760.
5) N-Acetylornithine => L-Ornithine. N-Acetylornithine + H2O <=> Acetate + L-Ornithine (R00669, EC 3.5.1.16). Catalysed by acetylornithine deacetylase: D8B26_006965 (9692345), CPC735_001200. Alternatively: N-Acetylornithine + L-Glutamate <=> L-Ornithine + N-Acetyl-L-glutamate (R02282, EC 2.3.1.35). Catalysed by glutamate N-acetyltransferase / amino-acid N-acetyltransferase: CPC735_027380.

## Lysine biosynthesis, 2-oxoglutarate => 2-oxoadipate (module M00433, complete in this genome)
1) 2-Oxoglutarate + Acetyl-CoA => (R)-2-Hydroxybutane-1,2,4-tricarboxylate. Acetyl-CoA + H2O + 2-Oxoglutarate <=> (R)-2-Hydroxybutane-1,2,4-tricarboxylate + CoA (R00271, EC 2.3.3.14). Catalysed by homocitrate synthase: LYS1_2 (9692533), CPC735_015150.
2) (R)-2-Hydroxybutane-1,2,4-tricarboxylate => (Z)-But-1-ene-1,2,4-tricarboxylate. (R)-2-Hydroxybutane-1,2,4-tricarboxylate <=> (Z)-But-1-ene-1,2,4-tricarboxylate + H2O (R03444, EC 4.2.1.-). Catalysed by homoaconitase: ACO2 (9693824), CPC735_003650.
3) (Z)-But-1-ene-1,2,4-tricarboxylate => Homoisocitrate. Homoisocitrate <=> (Z)-But-1-ene-1,2,4-tricarboxylate + H2O (R04371, EC 4.2.1.36). Catalysed by homoaconitate hydratase: LYS4 (9696652), CPC735_037180.
4) Homoisocitrate => 2-Oxoadipate. Homoisocitrate + NAD+ <=> 2-Oxoadipate + CO2 + NADH + H+ (R01934, EC 1.1.1.87). Catalysed by homoisocitrate dehydrogenase: LYS12 (9690651), CPC735_020650.

## Leucine biosynthesis, 2-oxoisovalerate => 2-oxoisocaproate (module M00432, complete in this genome)
1) 3-Methyl-2-oxobutanoic acid + Acetyl-CoA => alpha-Isopropylmalate. alpha-Isopropylmalate + CoA <=> Acetyl-CoA + 3-Methyl-2-oxobutanoic acid + H2O (R01213, EC 2.3.3.13). Catalysed by 2-isopropylmalate synthase: D8B26_002872 (9694349), CPC735_008960.
2) alpha-Isopropylmalate => (2R,3S)-3-Isopropylmalate. alpha-Isopropylmalate <=> 2-Isopropylmaleate + H2O (R03968, EC 4.2.1.33). Catalysed by 3-isopropylmalate dehydratase: LEU1 (9690538), CPC735_022220. Then: (2R,3S)-3-Isopropylmalate <=> 2-Isopropylmaleate + H2O (R04001, EC 4.2.1.33). Catalysed by 3-isopropylmalate dehydratase: LEU1, CPC735_022220.
3) (2R,3S)-3-Isopropylmalate => 4-Methyl-2-oxopentanoate. (2R,3S)-3-Isopropylmalate + NAD+ <=> (2S)-2-Isopropyl-3-oxosuccinate + NADH + H+ (R04426, EC 1.1.1.85). Catalysed by 3-isopropylmalate dehydrogenase: LEU2 (9694492), LEU2B (9695911), CPC735_010410, CPC735_061440. Then: 4-Methyl-2-oxopentanoate + CO2 <=> (2S)-2-Isopropyl-3-oxosuccinate (R01652). Non-enzymatic.

## Further reactions
- D-erythro-3-Methylmalate => 2-Oxobutanoate. 2-Oxobutanoate + CO2 + NADH + H+ <=> D-erythro-3-Methylmalate + NAD+ (R00994, EC 1.1.1.85). Catalysed by 3-isopropylmalate dehydrogenase: LEU2, LEU2B, CPC735_010410, CPC735_061440.
- L-Aspartate => 4-Phospho-L-aspartate. ATP + L-Aspartate <=> ADP + 4-Phospho-L-aspartate (R00480, EC 2.7.2.4). Catalysed by aspartate kinase: HOM3 (9695176), CPC735_028720.
- 4-Phospho-L-aspartate => L-Aspartate 4-semialdehyde. L-Aspartate 4-semialdehyde + Orthophosphate + NADP+ <=> 4-Phospho-L-aspartate + NADPH + H+ (R02291, EC 1.2.1.11). Catalysed by aspartate-semialdehyde dehydrogenase: D8B26_005234 (9692062), CPC735_058170.
- 2-Oxoglutarate <=> L-Glutamate. L-Alanine + 2-Oxoglutarate <=> Pyruvate + L-Glutamate (R00258, EC 2.6.1.2). Catalysed by alanine transaminase: D8B26_001907 (9691379), CPC735_051340.
- Links 2-Oxoglutarate + L-Phenylalanine and L-Glutamate + Phenylpyruvate. L-Phenylalanine + 2-Oxoglutarate <=> Phenylpyruvate + L-Glutamate (R00694, EC 2.6.1.1, 2.6.1.5, 2.6.1.57). Catalysed by aromatic amino acid aminotransferase I / 2-aminoadipate transaminase: ARO8_1 (9697136), CPC735_071790; aspartate aminotransferase, cytoplasmic: D8B26_002061 (9691519), AAT2 (9693332), CPC735_041480, CPC735_052740; aspartate aminotransferase, mitochondrial: AAT1 (9691234), CPC735_049890.
- Links 2-Oxoglutarate + L-Tyrosine and L-Glutamate + 3-(4-Hydroxyphenyl)pyruvate. L-Tyrosine + 2-Oxoglutarate <=> 3-(4-Hydroxyphenyl)pyruvate + L-Glutamate (R00734, EC 2.6.1.1, 2.6.1.5, 2.6.1.57). Catalysed by aromatic amino acid aminotransferase I / 2-aminoadipate transaminase: ARO8_1, CPC735_071790; aspartate aminotransferase, cytoplasmic: D8B26_002061, AAT2, CPC735_041480, CPC735_052740; aspartate aminotransferase, mitochondrial: AAT1, CPC735_049890.
- 2-Oxoglutarate => Succinyl-CoA. 2-Oxoglutarate + CoA + NAD+ <=> Succinyl-CoA + CO2 + NADH + H+ (R08549, EC 1.2.1.105). Catalysed by 2-oxoglutarate dehydrogenase E1 component: KGD1 (9691122), CPC735_048770; dihydrolipoyl dehydrogenase: LPD1 (9693212), CPC735_066840; 2-oxoglutarate dehydrogenase E2 component (dihydrolipoamide succinyltransferase): KGD2 (9696492), CPC735_038230.
- Homoisocitrate => Oxaloglutarate. Homoisocitrate + NAD+ <=> Oxaloglutarate + NADH + H+ (R04862, EC 1.1.1.87). Catalysed by homoisocitrate dehydrogenase: LYS12, CPC735_020650.
- Oxaloglutarate => 2-Oxoadipate. Oxaloglutarate <=> 2-Oxoadipate + CO2 (R01936, EC 1.1.1.87). Catalysed by homoisocitrate dehydrogenase: LYS12, CPC735_020650.
- 2-Oxoadipate => Glutaryl-CoA. 2-Oxoadipate + CoA + NAD+ <=> Glutaryl-CoA + CO2 + NADH + H+ (R01933, EC 1.2.1.-). Catalysed by dihydrolipoyl dehydrogenase: LPD1, CPC735_066840; 2-oxoglutarate dehydrogenase E2 component (dihydrolipoamide succinyltransferase): KGD2, CPC735_038230.
- 2-Oxoadipate <=> L-2-Aminoadipate. L-2-Aminoadipate + 2-Oxoglutarate <=> 2-Oxoadipate + L-Glutamate (R01939, EC 2.6.1.39). Catalysed by aromatic amino acid aminotransferase I / 2-aminoadipate transaminase: ARO8_1, CPC735_071790.
- Pyruvate => Acetyl-CoA. Pyruvate + CoA + NAD+ <=> Acetyl-CoA + CO2 + NADH + H+ (R00209, EC 1.2.1.104). Catalysed by pyruvate dehydrogenase E1 component subunit alpha: PDA1 (9696447), CPC735_040720; pyruvate dehydrogenase E1 component subunit beta: PDB1 (9695905), CPC735_061380; dihydrolipoyl dehydrogenase: LPD1, CPC735_066840; pyruvate dehydrogenase E2 component (dihydrolipoyllysine-residue acetyltransferase): LAT1 (9693135), CPC735_066070.
- 3-Methyl-2-oxobutanoic acid => 2-Methylpropanoyl-CoA. 3-Methyl-2-oxobutanoic acid + CoA + NAD+ <=> 2-Methylpropanoyl-CoA + CO2 + NADH + H+ (R01210, EC 1.2.1.25). Catalysed by 2-oxoisovalerate dehydrogenase E1 component subunit alpha: D8B26_001825 (9691309), CPC735_050640; 2-oxoisovalerate dehydrogenase E1 component subunit beta: D8B26_002000 (9691460), CPC735_052150; dihydrolipoyl dehydrogenase: LPD1, CPC735_066840; 2-oxoisovalerate dehydrogenase E2 component (dihydrolipoyl transacylase): D8B26_001585 (9691089), CPC735_048440.
- 2-Oxobutanoate <=> (S)-2-Aminobutanoate. (S)-2-Aminobutanoate + 2-Oxoglutarate <=> 2-Oxobutanoate + L-Glutamate (R10991, EC 2.6.1.42). Catalysed by branched-chain amino acid aminotransferase: BAT1, D8B26_007033, CPC735_002250, CPC735_011210.
- (S)-3-Methyl-2-oxopentanoic acid => (S)-2-Methylbutanoyl-CoA. (S)-3-Methyl-2-oxopentanoic acid + CoA + NAD+ <=> (S)-2-Methylbutanoyl-CoA + CO2 + NADH + H+ (R03171, EC 1.2.1.25). Catalysed by 2-oxoisovalerate dehydrogenase E1 component subunit alpha: D8B26_001825, CPC735_050640; 2-oxoisovalerate dehydrogenase E1 component subunit beta: D8B26_002000, CPC735_052150; dihydrolipoyl dehydrogenase: LPD1, CPC735_066840; 2-oxoisovalerate dehydrogenase E2 component (dihydrolipoyl transacylase): D8B26_001585, CPC735_048440.
- Oxaloacetate <=> L-Aspartate. L-Aspartate + 2-Oxoglutarate <=> Oxaloacetate + L-Glutamate (R00355, EC 2.6.1.1). Catalysed by aspartate aminotransferase, cytoplasmic: D8B26_002061, AAT2, CPC735_041480, CPC735_052740; aspartate aminotransferase, mitochondrial: AAT1, CPC735_049890.
- alpha-Isopropylmalate => (2R,3S)-3-Isopropylmalate. (2R,3S)-3-Isopropylmalate <=> alpha-Isopropylmalate (R10170, EC 4.2.1.33). Catalysed by 3-isopropylmalate dehydratase: LEU1, CPC735_022220.
- (2R,3S)-3-Isopropylmalate => 4-Methyl-2-oxopentanoate. (2R,3S)-3-Isopropylmalate + NAD+ <=> 4-Methyl-2-oxopentanoate + CO2 + NADH + H+ (R10052, EC 1.1.1.85). Catalysed by 3-isopropylmalate dehydrogenase: LEU2, LEU2B, CPC735_010410, CPC735_061440.
- 4-Methyl-2-oxopentanoate <=> L-Leucine. L-Leucine + 2-Oxoglutarate <=> 4-Methyl-2-oxopentanoate + L-Glutamate (R01090, EC 2.6.1.42). Catalysed by branched-chain amino acid aminotransferase: BAT1, D8B26_007033, CPC735_002250, CPC735_011210.
- 4-Methyl-2-oxopentanoate => 3-Methylbutanoyl-CoA. 4-Methyl-2-oxopentanoate + CoA + NAD+ <=> 3-Methylbutanoyl-CoA + CO2 + NADH + H+ (R01651, EC 1.2.1.25). Catalysed by 2-oxoisovalerate dehydrogenase E1 component subunit alpha: D8B26_001825, CPC735_050640; 2-oxoisovalerate dehydrogenase E1 component subunit beta: D8B26_002000, CPC735_052150; dihydrolipoyl dehydrogenase: LPD1, CPC735_066840; 2-oxoisovalerate dehydrogenase E2 component (dihydrolipoyl transacylase): D8B26_001585, CPC735_048440.
- L-Alanine <=> Pyruvate. L-Alanine + Glyoxylate <=> Pyruvate + Glycine (R00369, EC 2.6.1.44). Catalysed by alanine-glyoxylate transaminase / serine-glyoxylate transaminase / serine-pyruvate transaminase: D8B26_006788 (9695761), CPC735_034570.
- Links 2-Oxo-5-methylthiopentanoic acid and Homomethionine. 2-Oxo-5-methylthiopentanoic acid + L-Amino acid <=> Homomethionine + 2-Oxo acid (R08622, EC 2.6.1.-). Catalysed by branched-chain amino acid aminotransferase: BAT1, D8B26_007033, CPC735_002250, CPC735_011210.
- Links 2-Oxo-6-methylthiohexanoic acid and Dihomomethionine. 2-Oxo-6-methylthiohexanoic acid + L-Amino acid <=> Dihomomethionine + 2-Oxo acid (R08626, EC 2.6.1.-). Catalysed by branched-chain amino acid aminotransferase: BAT1, D8B26_007033, CPC735_002250, CPC735_011210.

## Modules complete in this genome
- Valine/isoleucine biosynthesis, pyruvate => valine / 2-oxobutanoate => isoleucine (M00019)
- Ornithine biosynthesis, glutamate => ornithine (M00028)
- Citrate cycle, first carbon oxidation, oxaloacetate => 2-oxoglutarate (M00010)
- Citrate cycle, second carbon oxidation, 2-oxoglutarate => oxaloacetate (M00011)
- Lysine biosynthesis, 2-oxoglutarate => 2-oxoadipate (M00433)
- Leucine biosynthesis, 2-oxoisovalerate => 2-oxoisocaproate (M00432)
- Pyruvate oxidation, pyruvate => acetyl-CoA (M00307)
